One subsystem of LPlantarum (Anna-cell/mimeco), a genome-scale metabolic model of an organism or community that the file does not name: 3 reactions and 2 genes.

- ATP + Nicotinamide ribonucleotide <-> PPi + NAD in the cytosol. ATP:nicotinamide-nucleotide adenylyltransferase (EC 2.7.7.18), encoded by WP_003640290.1. KEGG R00137; MetaNetX MNXR95841.
- ATP + Nicotinate ribonucleotide <-> PPi + Deamido-NAD in the cytosol. ATP:nicotinamide-nucleotide adenylyltransferase (EC 2.7.7.18), encoded by WP_003640290.1. KEGG R03005; MetaNetX MNXR101978.
- ATP + NH3 + Deamido-NAD -> PPi + 2 H+ + NAD + AMP in the cytosol. deamido-NAD+:ammonia ligase (AMP-forming) (EC 6.3.1.5), encoded by WP_003640900.1. KEGG R00189; MetaNetX MNXR101897.

Genes: WP_003640290.1, WP_003640900.1

Subsystem: NAD salvage pathway II (PNC IV cycle)